Model Exported from COBRA Toolbox (emilpaulitz/PCM): Glycolysis / Gluconeogenesis
Organism: Arabidopsis thaliana
15 reactions and 32 genes.

reaction | equation | compartment | EC | gene rule | PMID
2-phospho-D-glycerate hydro-lyase (phosphoenolpyruvate-forming) | 2-Phosphoglycerate ⇌ H2O, water + Phosphoenolpyruvate | chloroplast | 4.2.1.11 | lcl_NC_033798.1_prot_XP_020265465.1_3820 | -
acetaldehyde:NAD+ oxidoreductase | H2O, water + Nicotinamide adenine dinucleotide + Acetaldehyde → Nicotinamide adenine dinucleotide - reduced + Acetate + 2 H+, proton | chloroplast | 1.2.1.3, 1.2.1.5 | ALDH3I1 | -
Acetate:CoA ligase (AMP-forming) | Adenosine 5-triphosphate + Coenzyme A + Acetate → Diphosphate, Pyrophosphate + Adenosine 5-monophosphate + [FA0705] CoA 2:0 [Acetyl coenzyme A] | chloroplast | 6.2.1.1 | LOC109848382 or lcl_NC_033802.1_prot_XP_020246561.1_1744 | -
pyruvate:pyruvate acetaldehydetransferase (decarboxylating); | 2 Pyruvate + H+, proton → CO2, carbon dioxide + 2-Acetolactate | chloroplast | 2.2.1.6 | - | -
ATP:D-fructose-6-phosphate 1-phosphotransferase | Adenosine 5-triphosphate + H+, proton + D-Fructose 6-phosphate → Adenosine 5-diphosphate + Fructose 1,6-bisphosphate | chloroplast | 2.7.1.11 | lcl_NC_033801.1_prot_XP_020242544.1_456 | -
Pyr kinase | Adenosine 5-diphosphate + Phosphoenolpyruvate + H+, proton → Adenosine 5-triphosphate + Pyruvate | chloroplast | 2.7.1.40 | (PKp3 and lcl_NC_033796.1_prot_XP_020256147.1_847) or (lcl_NC_033796.1_prot_XP_020256147.1_847 and PKP-BETA1) | -
ATP:pyruvate,phosphate phosphotransferase | Adenosine 5-triphosphate + Orthophosphate + Pyruvate → Diphosphate, Pyrophosphate + Adenosine 5-monophosphate + Phosphoenolpyruvate + H+, proton | chloroplast | 2.7.9.1 | lcl_NC_033800.1_prot_XP_020274226.1_1086 or lcl_NC_033800.1_prot_XP_020274228.1_1088 | -
alpha-D-Glucose 1-phosphate 1,6-phosphomutase | 2 H+, proton + Glucose 1-phosphate ⇌ alpha-D-Glucose 6-phosphate | chloroplast | 5.4.2.2 | lcl_NC_033797.1_prot_XP_020261694.1_2759 | -
ATP:pyruvate,water phosphotransferase | H2O, water + Adenosine 5-triphosphate + Pyruvate → Orthophosphate + Adenosine 5-monophosphate + Phosphoenolpyruvate + 2 H+, proton | chloroplast | 2.7.9.2 | GRMZM2G412611_T01.CDS | -
acetaldehyde:NADP+ oxidoreductase | H2O, water + Nicotinamide adenine dinucleotide phosphate + Acetaldehyde → Nicotinamide adenine dinucleotide phosphate - reduced + Acetate + 2 H+, proton | chloroplast | 1.2.1.4, 1.2.1.5 | - | -
D-glyceraldehyde 3-phosphate:NADP+ oxidoreductase | H2O, water + Nicotinamide adenine dinucleotide phosphate + Glyceraldehyde 3-phosphate → Nicotinamide adenine dinucleotide phosphate - reduced + 2 H+, proton + 3-Phosphoglycerate | chloroplast | 1.2.1.9, 1.2.1.90 | - | -
D-phosphoglycerate 2,3-phosphomutase | 2-Phosphoglycerate ⇌ 3-Phosphoglycerate | chloroplast | 5.4.2.11, 5.4.2.12 | - | -
D-glyceraldehyde-3-phosphate aldose-ketose-isomerase | Glyceraldehyde 3-phosphate ⇌ Dihydroxyacetone phosphate | chloroplast | 5.3.1.1 | LOC109851488 | -
D-glucose 1-epimerase | alpha-D-Glucose ⇌ beta-D-Glucose | chloroplast | 5.1.3.3 | GRMZM2G047592_T01.CDS or GRMZM2G047592_T02.CDS or GRMZM2G047592_T03.CDS or GRMZM2G041356_T02.CDS or GRMZM5G898915_T05.CDS or GRMZM2G100452_T01.CDS or GRMZM2G125233_T02.CDS or GRMZM2G092621_T01.CDS or GRMZM2G041356_T01.CDS or GRMZM2G125233_T01.CDS or GRMZM5G898915_T01.CDS or GRMZM2G315401_T02.CDS or GRMZM5G898915_T02.CDS or GRMZM2G315401_T01.CDS or GRMZM2G056629_T01.CDS or GRMZM5G898915_T04.CDS or GRMZM2G056629_T02.CDS or GRMZM2G056629_T03.CDS or GRMZM5G898915_T03.CDS | -
rxn00544 | ThPP, Thiamine pyrophosphate + Acetaldehyde → 2-(alpha-Hydroxyethyl)thiamine diphosphate | chloroplast | 4.1.1.1 | unknown gene | -